Cardiolipin Biosynthesis CL(15:0/18:0/i-18:0/20:0) (PW305520)

Organism: Mus musculus
Category: Metabolic
Propagated by homology from PW223545

Summary
Cardiolipin (CL) is an important component of the inner mitochondrial membrane where it constitutes about 20% of the total lipid composition. It is essential for the optimal function of numerous enzymes that are involved in mitochondrial energy metabolism (Wikipedia). Cardiolipin biosynthesis occurs mainly in the mitochondria, but there also exists an alternative synthesis route for CDP-diacylglycerol that takes place in the endoplasmic reticulum. This second route may supplement this pathway. All membrane-localized enzymes are coloured dark green in the image. First, dihydroxyacetone phosphate (or glycerone phosphate) from glycolysis is used by the cytosolic enzyme glycerol-3-phosphate dehydrogenase [NAD(+)] to synthesize sn-glycerol 3-phosphate. Second, the mitochondrial outer membrane enzyme glycerol-3-phosphate acyltransferase esterifies an acyl-group to the sn-1 position of sn-glycerol 3-phosphate to form 1-acyl-sn-glycerol 3-phosphate (lysophosphatidic acid or LPA). Third, the enzyme 1-acyl-sn-glycerol-3-phosphate acyltransferase converts LPA into phosphatidic acid (PA or 1,2-diacyl-sn-glycerol 3-phosphate) by esterifying an acyl-group to the sn-2 position of the glycerol backbone. PA is then transferred to the inner mitochondrial membrane to continue cardiolipin synthesis. Fourth, magnesium-dependent phosphatidate cytidylyltransferase catalyzes the conversion of PA into CDP-diacylglycerol. Fifth, CDP-diacylglycerol--glycerol-3-phosphate 3-phosphatidyltransferase synthesizes phosphatidylglycerophosphate (PGP). Sixth, phosphatidylglycerophosphatase and protein-tyrosine phosphatase dephosphorylates PGP to form phosphatidylglycerol (PG). Last, cardiolipin synthase catalyzes the synthesis of cardiolipin by transferring a phosphatidyl group from a second CDP-diacylglycerol to PG. It requires a divalent metal cation cofactor.

Reactions among these elements
1. Dihydroxyacetone phosphate + NADH => Glycerol 3-phosphate + NAD; enzyme: Glycerol-3-phosphate dehydrogenase [NAD(+)], cytoplasmic (Gpd1)
2. CDP-DG(15:0/15:0) + Glycerol 3-phosphate => PGP(15:0/15:0) + Cytidine monophosphate; enzyme: CDP-diacylglycerol--glycerol-3-phosphate 3-phosphatidyltransferase, mitochondrial

Proteins
Glycerol-3-phosphate dehydrogenase [NAD(+)], cytoplasmic (Gpd1, P13707); Glycerol-3-phosphate dehydrogenase [NAD(+)], cytoplasmic (Gpd1, Q5DTS5); 1-Acyl-sn-glycerol-3-phosphate acyltransferase epsilon (Agpat5, Q9D1E8); 1-acyl-sn-glycerol-3-phosphate acyltransferase epsilon (Agpat5, Q8CGN6); Phosphatidate cytidylyltransferase 2 (Cds2, Q99L43); Phosphatidate cytidylyltransferase 2 (Cds2, Q6NSU1); CDP-diacylglycerol--glycerol-3-phosphate 3-phosphatidyltransferase, mitochondrial (Pgs1, Q8BHF7); CDP-diacylglycerol--glycerol-3-phosphate 3-phosphatidyltransferase, mitochondrial (Pgs1, Q8R4R7); Phosphatidylglycerophosphatase and protein-tyrosine phosphatase 1 (Ptpmt1, Q66GT5); Phosphatidylglycerophosphatase and protein-tyrosine phosphatase 1 (Ptpmt1, Q9D622); Glycerol-3-phosphate acyltransferase; Cardiolipin synthase

Genes in the diagram
Gpam, Crls1

Metabolites
CDP-DG(15:0/15:0); Coenzyme A; Cytidine monophosphate; Cytidine triphosphate; Dihydroxyacetone phosphate; Glycerol 3-phosphate; Hydrogen Ion; LysoPA(15:0/0:0); NAD; NADH; Oleoyl-CoA; PA(15:0/15:0); PG(16:0/16:0); PGP(15:0/15:0); Phosphate; Pyrophosphate; Tetradecanoyl-CoA ; Water